Pathway: Phenylalanine, tyrosine and tryptophan biosynthesis - Acinetobacter baumannii AB307-0294
KEGG pathway abb00400
Organism: Acinetobacter baumannii AB307-0294 (Prokaryotes > Bacteria > other Gammaproteobacteria > Acinetobacter)
Derived from the reference map by orthology, which does not show that the pathway is active here.
Class: Metabolism > Amino acid metabolism

[Shikimate pathway, phosphoenolpyruvate + erythrose-4P => chorismate (module M00022, complete in this genome)]
1. Phosphoenolpyruvate + D-Erythrose 4-phosphate => 2-Dehydro-3-deoxy-D-arabino-heptonate 7-phosphate. Phosphoenolpyruvate + D-Erythrose 4-phosphate + H2O <=> 2-Dehydro-3-deoxy-D-arabino-heptonate 7-phosphate + Orthophosphate (R01826, EC 2.5.1.54). Catalysed by 3-deoxy-7-phosphoheptulonate synthase: aroF_1 (ABBFA_01528), aroF_2 (ABBFA_01809).
2. 2-Dehydro-3-deoxy-D-arabino-heptonate 7-phosphate => 3-Dehydroquinate. 2-Dehydro-3-deoxy-D-arabino-heptonate 7-phosphate <=> 3-Dehydroquinate + Orthophosphate (R03083, EC 4.2.3.4). Catalysed by 3-dehydroquinate synthase: aroB (ABBFA_00325).
3. 3-Dehydroquinate <=> 3-Dehydroshikimate. 3-Dehydroquinate <=> 3-Dehydroshikimate + H2O (R03084, EC 4.2.1.10). Catalysed by 3-dehydroquinate dehydratase I: quiB (ABBFA_01552); 3-dehydroquinate dehydratase II: aroQ (ABBFA_01416).
4. 3-Dehydroshikimate <=> Shikimate. Shikimate + NADP+ <=> 3-Dehydroshikimate + NADPH + H+ (R02413, EC 1.1.1.25). Catalysed by shikimate dehydrogenase: aroE (ABBFA_00403).
5. Shikimate => Shikimate 3-phosphate. ATP + Shikimate <=> ADP + Shikimate 3-phosphate (R02412, EC 2.7.1.71). Catalysed by shikimate kinase: aroK (ABBFA_00324).
6. Shikimate 3-phosphate <=> 5-O-(1-Carboxyvinyl)-3-phosphoshikimate. Phosphoenolpyruvate + Shikimate 3-phosphate <=> Orthophosphate + 5-O-(1-Carboxyvinyl)-3-phosphoshikimate (R03460, EC 2.5.1.19). Catalysed by cyclohexadieny/prephenate dehydrogenase / 3-phosphoshikimate 1-carboxyvinyltransferase: aroA (ABBFA_01152).
7. 5-O-(1-Carboxyvinyl)-3-phosphoshikimate => Chorismate. 5-O-(1-Carboxyvinyl)-3-phosphoshikimate <=> Chorismate + Orthophosphate (R01714, EC 4.2.3.5). Catalysed by chorismate synthase: aroC (ABBFA_01776).

[Tryptophan biosynthesis, chorismate => tryptophan (module M00023, complete in this genome)]
1. Chorismate => Anthranilate. Chorismate + Ammonia <=> Anthranilate + Pyruvate + H2O (R00985, EC 4.1.3.27). Catalysed by anthranilate synthase component I: trpE (ABBFA_03233); anthranilate synthase component II: trpG (ABBFA_01071). Alternatively: Chorismate + L-Glutamine <=> Anthranilate + Pyruvate + L-Glutamate (R00986, EC 4.1.3.27). Catalysed by anthranilate synthase component I: trpE; anthranilate synthase component II: trpG.
2. Anthranilate <=> N-(5-Phospho-D-ribosyl)anthranilate. N-(5-Phospho-D-ribosyl)anthranilate + Diphosphate <=> Anthranilate + 5-Phospho-alpha-D-ribose 1-diphosphate (R01073, EC 2.4.2.18). Catalysed by anthranilate phosphoribosyltransferase: trpD_1 (ABBFA_01068).
3. N-(5-Phospho-D-ribosyl)anthranilate <=> 1-(2-Carboxyphenylamino)-1-deoxy-D-ribulose 5-phosphate (R03509, EC 5.3.1.24). Catalysed by phosphoribosylanthranilate isomerase: trpF (ABBFA_00589).
4. 1-(2-Carboxyphenylamino)-1-deoxy-D-ribulose 5-phosphate <=> Indoleglycerol phosphate. 1-(2-Carboxyphenylamino)-1-deoxy-D-ribulose 5-phosphate <=> Indoleglycerol phosphate + CO2 + H2O (R03508, EC 4.1.1.48). Catalysed by indole-3-glycerol phosphate synthase: trpC (ABBFA_01067).
5. Indoleglycerol phosphate <=> L-Tryptophan. L-Serine + Indoleglycerol phosphate <=> L-Tryptophan + D-Glyceraldehyde 3-phosphate + H2O (R02722, EC 4.2.1.20). Catalysed by tryptophan synthase alpha chain: trpA (ABBFA_00595); tryptophan synthase beta chain: trpB_1 (ABBFA_00590), trpB_2 (ABBFA_01778).

[Phenylalanine biosynthesis, chorismate => phenylpyruvate => phenylalanine (module M00024, complete in this genome)]
1. Chorismate <=> Prephenate (R01715, EC 5.4.99.5). Catalysed by chorismate mutase: pheA2 (ABBFA_01361); chorismate mutase / prephenate dehydratase: pheA (ABBFA_01151).
2. Prephenate => Phenylpyruvate. Prephenate <=> Phenylpyruvate + H2O + CO2 (R01373, EC 4.2.1.51). Catalysed by chorismate mutase / prephenate dehydratase: pheA.
3. Phenylpyruvate <=> L-Phenylalanine. L-Phenylalanine + 2-Oxoglutarate <=> Phenylpyruvate + L-Glutamate (R00694, EC 2.6.1.1, 2.6.1.57, 2.6.1.9). Catalysed by aspartate aminotransferase: ABBFA_00928; histidinol-phosphate aminotransferase: hisC (ABBFA_02904); aromatic-amino-acid transaminase: tyrB (ABBFA_03409).

[Tyrosine biosynthesis, chorismate => arogenate => tyrosine (module M00040, complete in this genome)]
1. Chorismate <=> Prephenate. Reaction R01715 (pheA2, pheA), as in step 1 of module M00024.
2. Prephenate => L-Arogenate. Oxaloacetate + L-Arogenate <=> L-Aspartate + Prephenate (R01731, EC 2.6.1.57). Catalysed by aromatic-amino-acid transaminase: tyrB.
3. L-Arogenate => L-Tyrosine. L-Arogenate + NAD+ <=> L-Tyrosine + CO2 + NADH + H+ (R00732, EC 1.3.1.43). Catalysed by cyclohexadieny/prephenate dehydrogenase / 3-phosphoshikimate 1-carboxyvinyltransferase: aroA.

[Tyrosine biosynthesis, chorismate => HPP => tyrosine (module M00025, partly present)]
1. Chorismate <=> Prephenate. Reaction R01715 (pheA2, pheA), as in step 1 of module M00024.
2. Prephenate <=> 3-(4-Hydroxyphenyl)pyruvate. Prephenate + NAD+ <=> 3-(4-Hydroxyphenyl)pyruvate + CO2 + NADH + H+ (R01728, EC 1.3.1.12). Catalysed by cyclohexadieny/prephenate dehydrogenase / 3-phosphoshikimate 1-carboxyvinyltransferase: aroA.
3. 3-(4-Hydroxyphenyl)pyruvate <=> L-Tyrosine. L-Tyrosine + 2-Oxoglutarate <=> 3-(4-Hydroxyphenyl)pyruvate + L-Glutamate (R00734, EC 2.6.1.1, 2.6.1.57, 2.6.1.9). Catalysed by aspartate aminotransferase: ABBFA_00928; histidinol-phosphate aminotransferase: hisC; aromatic-amino-acid transaminase: tyrB.

[Further reactions]
* L-Arogenate => L-Phenylalanine. L-Arogenate <=> L-Phenylalanine + H2O + CO2 (R00691, EC 4.2.1.51). Catalysed by chorismate mutase / prephenate dehydratase: pheA.
* 3-Dehydroshikimate => 3,4-Dihydroxybenzoate. 3-Dehydroshikimate <=> 3,4-Dihydroxybenzoate + H2O (R01627, EC 4.2.1.118). Catalysed by 3-dehydroshikimate dehydratase: quiC (ABBFA_01553).
* Shikimate <=> 3-Dehydroshikimate. Shikimate + PQQ <=> 3-Dehydroshikimate + PQQH2 (R02415, EC 1.1.5.8). Catalysed by quinate dehydrogenase (quinone): quiA (ABBFA_01555).
* Indoleglycerol phosphate <=> Indole. Indoleglycerol phosphate <=> Indole + D-Glyceraldehyde 3-phosphate (R02340, EC 4.2.1.20). Catalysed by tryptophan synthase alpha chain: trpA; tryptophan synthase beta chain: trpB_1, trpB_2.
* Indole => L-Tryptophan. L-Serine + Indole <=> L-Tryptophan + H2O (R00674, EC 4.2.1.20). Catalysed by tryptophan synthase alpha chain: trpA; tryptophan synthase beta chain: trpB_1, trpB_2.
* Quinate <=> 3-Dehydroquinate. Quinate + PQQ <=> PQQH2 + 3-Dehydroquinate (R01873, EC 1.1.5.8). Catalysed by quinate dehydrogenase (quinone): quiA.

[Modules complete in this genome]
* Shikimate pathway, phosphoenolpyruvate + erythrose-4P => chorismate (M00022)
* Tryptophan biosynthesis, chorismate => tryptophan (M00023)
* Phenylalanine biosynthesis, chorismate => phenylpyruvate => phenylalanine (M00024)
* Tyrosine biosynthesis, chorismate => arogenate => tyrosine (M00040)
